AGORA 1.03 Ochrobactrum anthropi ATCC 49188: Starch and sucrose metabolism
Organism: Ochrobactrum anthropi ATCC 49188
11 reactions and 7 genes.

1. 1,4-beta-D-Glucan glucohydrolase (BGLA), EC 3.2.1.21, 3.2.1.74
   cellobiose + H2O => 2 D-glucose  (cytosol)
   Genes: g.1468.peg.2568 or g.1468.peg.630

2. D Glucose 1 phosphate D glucose 1 phosphate 6 phosphotransferase (G1PPT)
   2 D-Glucose 1-phosphate + H+ <=> Alpha-D-Glucose 1,6-bisphosphate + D-glucose  (cytosol)
   Genes: g.1468.peg.1190

3. beta-glucosidase (methyl-alpha-D-glucoside) (MADGBG)
   H2O + alpha-Methyl-D-glucoside <=> D-glucose + methanol  (cytosol)
   Genes: g.1468.peg.2568

4. beta-glucosidase (MBDGBG)
   H2O + beta-Methylglucoside <=> D-glucose + methanol  (cytosol)
   Genes: g.1468.peg.2568

5. 1,4-beta-D-Glucan glucohydrolase, reversible (BGLAr)
   cellobiose + H2O <=> 2 beta D-glucose  (cytosol)
   Genes: g.1468.peg.2568 or g.1468.peg.630

6. Glucose-1-phosphate cytidylyltransferase (EC 2.7.7.33) (G1PCT)
   CTP + D-Glucose 1-phosphate + H+ <=> CDPglucose + Diphosphate  (cytosol)
   Genes: g.1468.peg.2526

7. maltose-6-phosphate hydrolase (MALT6PH)
   H2O + Maltose 6-phosphate => D-Glucose 6-phosphate + D-glucose  (cytosol)

8. alpha,alpha-trehalose-phosphate synthase (UDP-forming) (TRE6PS), EC 2.4.1.15
   D-Glucose 6-phosphate + UDPglucose => H+ + alpha,alpha-Trehalose 6-phosphate + UDP  (cytosol)
   Genes: g.1468.peg.2074

9. trehalose-phosphatase (TRE6PP), EC 3.1.3.12
   H2O + alpha,alpha-Trehalose 6-phosphate => phosphate + Trehalose  (cytosol)
   Genes: g.1468.peg.2764

10. maltose trehalose isomerase (MTI), EC 5.4.99.16
   Trehalose <=> Maltose  (cytosol)
   Genes: g.1468.peg.1705

11. Alpha, Alpha-Trehalase (TREH), EC 3.2.1.28
   H2O + Trehalose => 2 D-glucose  (cytosol)